Pathway: Vancomycin resistance - Helicobacter pylori SNT49
KEGG pathway hen01502
Organism: Helicobacter pylori SNT49 (Prokaryotes > Bacteria > Campylobacterota > Helicobacter)
Derived from the reference map by orthology, which does not show that the pathway is active here.
Class: Human Diseases > Drug resistance: antimicrobial

Vancomycin (VCM) is a glycopeptide antibiotic agent that inhibits the synthesis of peptidolgycan in the production of bacterial cell walls. It is active in most Gram-positive bacteria and acts by binding to the D-Ala-D-Ala C-terminus of pentapeptide, thus blocking the addition of subunits to the peptidoglycan backbone. The resistance to VCM was first described among enterococci in the late 1980s in Europe. Subsequently, vancomycin-resistant enteococci (VRE) have been observed in many countries. The genes encoding resistance are carried on plasmids that can tranfer themselves from cell to cell and on tranponsons that can jump from plamids to the chromosome. Up to now, at least six resistance operon types are characterized, namely VanA, VanB, VanC, VanD, VanE and VanG. The VanA and VanB operons are detected on plasmids or in the chromosome, whereas the rest are found in the chromosome. In addition, Streptomyces, which is non-pathogenic, non-glycopeptide-producing actinomycete, also shows high-level resistance to VCM. In Streptomyces, novel genes (vanK and vanJ) are characterized with no counterparts found in the resistance clusters of pathogenic bacteria. The expression of vancomycin resistance pathway is induced by the VanS-VanR two component system, and D-Ala-D-Lac or D-Ala-D-Ser dipsipeptides are formed in place of D-Ala-D-Ala dipeptide. Thus, VCM cannot bind to pentadepsipeptide[D-Lac] or pentadepsipeptide[D-Ser]. The D-Ala-D-Lac variation shows high levels of resistance to VCM, especially in VanA type, wheras the D-Ala-D-Ser variation shows low levels of resistance. The modified pepidoglycan can interact with cross-linking enzymes (PBPs), thus cell wall is successfully formed.

## Genes
ddl (HPSNT_03815): D-alanyl-alanine synthetase A [K01921; EC 6.3.2.4]
HPSNT_04875: alanine racemase [K01775; EC 5.1.1.1]
HPSNT_03825: UDP-murnac-pentapeptide presynthetase [K01929; EC 6.3.2.10]
mraY (HPSNT_02540): phospho-N-acetylmuramoyl-pentapeptide-transferase [K01000; EC 2.7.8.13]
murG (HPSNT_05760): undecaprenyldiphospho-muramoylpentapeptide beta-N-acetylglucosaminyltransferase [K02563; EC 2.4.1.227]
